De Novo Triacylglycerol Biosynthesis TG(18:3(6Z,9Z,12Z)/22:6(4Z,7Z,10Z,13Z,16Z,19Z)/20:2(11Z,14Z)) (PW161280)

Organism: Bos taurus
Category: Metabolic
Propagated by homology from PW034275

Reactions among these elements
1. Dihydroxyacetone phosphate + NADH => Glycerol 3-phosphate + NAD; catalyst: Glycerol-3-phosphate dehydrogenase [NAD(+)], cytoplasmic (GPD1)
2. γ-Linolenoyl-CoA + Glycerol 3-phosphate => Coenzyme A + LysoPA(18:3(6Z,9Z,12Z)/0:0); catalyst: Glycerol-3-phosphate acyltransferase (GNPAT)
3. LysoPA(18:3(6Z,9Z,12Z)/0:0) + Docosahexaenoyl-CoA => Coenzyme A + PA(18:3(6Z,9Z,12Z)/22:6(4Z,7Z,10Z,13Z,16Z,19Z)); catalyst: 1-Acyl-sn-glycerol-3-phosphate acyltransferase (AGPAT1)
4. PA(18:3(6Z,9Z,12Z)/22:6(4Z,7Z,10Z,13Z,16Z,19Z)) + Water => DG(18:3(6Z,9Z,12Z)/22:6(4Z,7Z,10Z,13Z,16Z,19Z)/0:0) + Phosphate; catalyst: Phosphatidate phosphatase
5. DG(18:3(6Z,9Z,12Z)/22:6(4Z,7Z,10Z,13Z,16Z,19Z)/0:0) + Eicosadienoyl-CoA => TG(18:3(6Z,9Z,12Z)/22:6(4Z,7Z,10Z,13Z,16Z,19Z)/20:2(11Z,14Z)) + Coenzyme A; catalyst: Diacylglycerol O-acyltransferase

Proteins
Glycerol-3-phosphate dehydrogenase [NAD(+)], cytoplasmic (GPD1, Q5EA88)

Metabolites
Coenzyme A; DG(18:3(6Z,9Z,12Z)/22:6(4Z,7Z,10Z,13Z,16Z,19Z)/0:0); Dihydroxyacetone phosphate; Docosahexaenoyl-CoA; Eicosadienoyl-CoA; Glycerol 3-phosphate; Hydrogen Ion; LysoPA(18:3(6Z,9Z,12Z)/0:0); NAD; NADH; PA(18:3(6Z,9Z,12Z)/22:6(4Z,7Z,10Z,13Z,16Z,19Z)); Phosphate; TG(18:3(6Z,9Z,12Z)/22:6(4Z,7Z,10Z,13Z,16Z,19Z)/20:2(11Z,14Z)); Water; γ-Linolenoyl-CoA

Description
A triglyceride (TG, triacylglycerol, TAG, or triacylglyceride) is an ester derived from glycerol and three fatty acids. Triglycerides are the main constituents of body fat in humans and other animals, as well as vegetable fat. They are also present in the blood to enable the bidirectional transference of adipose fat and blood glucose from the liver, and are a major component of human skin oils. (Wikipedia) De novo biosynthesis of triglycerides is also known as the phosphatidic acid pathway, and it is mainly associated with the liver and adipose tissue. All membrane-localized enzymes are coloured dark green in the image. First, dihydroxyacetone phosphate (or glycerone phosphate) from glycolysis is used by the cytosolic enzyme glycerol-3-phosphate dehydrogenase [NAD(+)] to synthesize sn-glycerol 3-phosphate. Second, the mitochondrial outer membrane enzyme glycerol-3-phosphate acyltransferase esterifies an acyl-group to the sn-1 position of sn-glycerol 3-phosphate to form 1-acyl-sn-glycerol 3-phosphate (lysophosphatidic acid or LPA). The next three steps are localized to the endoplasmic reticulum membrane. The enzyme 1-acyl-sn-glycerol-3-phosphate acyltransferase converts LPA into phosphatidic acid (1,2-diacyl-sn-glycerol 3-phosphate) by esterifying an acyl-group to the sn-2 position of the glycerol backbone. Next, magnesium-dependent phosphatidate phosphatase catalyzes the conversion of phosphatidic acid into diacylglycerol. Last, the enzyme diacylglycerol O-acyltransferase synthesizes triacylglycerol from diacylglycerol and a fatty acyl-CoA.